Porphyrin and chlorophyll metabolism in Hymenobacter swuensis DY53
Subsystem of KBase model GCF_000576555.1, a genome-scale metabolic model of Hymenobacter swuensis DY53. It holds 26 reactions and 23 genes.
The model file names no subsystems; reactions are grouped by the subsystem or pathway that their identifiers have in BiGG, VMH, KEGG or MetaCyc, so a group may be only a fragment of its pathway.

- 4 H+ + UroporphyrinogenI <-> 4 CO2 + CoproporphyrinogenI in the cytosol. Uroporphyrinogen I carboxy-lyase (EC 4.1.1.37), encoded by HSW_RS06620.
- 2 5-Aminolevulinate -> 2 H2O + H+ + Porphobilinogen in the cytosol. 5-aminolevulinate hydro-lyase (adding 5-aminolevulinate and cyclizing; porphobilinogen-forming) (EC 4.2.1.24), encoded by HSW_RS20700.
- H2O + 4 Porphobilinogen -> 4 NH3 + Hydroxymethylbilane in the cytosol. porphobilinogen:(4-[2-carboxyethyl]-3-[carboxymethyl]pyrrol-2-yl)methyltransferase (hydrolysing) (EC 2.5.1.61, 4.3.1.8), encoded by HSW_RS18000.
- Hydroxymethylbilane -> H2O + UroporphyrinogenIII in the cytosol. Hydroxymethylbilane hydro-lyase(cyclizing) (EC 4.2.1.75), no gene assigned.
- 4 H+ + UroporphyrinogenIII <-> 4 CO2 + CoproporphyrinogenIII in the cytosol. Uroporphyrinogen-III carboxy-lyase (EC 4.1.1.37), encoded by HSW_RS06620.
- O2 + 2 H+ + CoproporphyrinogenIII <-> 2 H2O + 2 CO2 + ProtoporphyrinogenIX in the cytosol. Coproporphyrinogen:oxygen oxidoreductase(decarboxylating) (EC 1.3.3.3), encoded by HSW_RS21110 or (HSW_RS12480 and HSW_RS00305).
- 3 O2 + 2 ProtoporphyrinogenIX <-> 6 H2O + 2 Protoporphyrin in the cytosol. Protoporphyrinogen-IX:oxygen oxidoreductase (EC 1.3.3.4), encoded by HSW_RS15920.
- Protoporphyrin + Fe2+ <-> Heme + 2 H+ in the cytosol. protoheme ferro-lyase (protoporphyrin-forming) (EC 4.99.1.1), encoded by HSW_RS03225.
- H2O + Heme + Farnesyldiphosphate <-> PPi + H+ + hemeO in the cytosol. protoheme IX farnesyltransferase (EC 2.5.1.-), encoded by HSW_RS16405.
- H+ + L-Threonine phosphate -> CO2 + (R)-1-Aminopropan-2-yl phosphate in the cytosol. L-threonine-O-3-phosphate carboxy-lyase (EC 4.1.1.81), encoded by HSW_RS01415.
- ATP + (R)-1-Aminopropan-2-yl phosphate + Adenosylcobyric acid <-> ADP + Phosphate + H+ + Adenosyl cobinamide phosphate in the cytosol. adenosylcobyric acid:(R)-1-aminopropan-2-yl phosphate ligase (EC 6.3.1.10), encoded by HSW_RS01420.
- ATP + Adenosyl cobinamide <-> ADP + H+ + Adenosyl cobinamide phosphate in the cytosol. Adenosyl cobinamide kinase (EC 2.7.1.156), encoded by HSW_RS01455.
- GTP + Adenosyl cobinamide phosphate <-> PPi + H+ + Adenosylcobinamide-GDP in the cytosol. Adenosyl cobinamide phosphate guanyltransferase (EC 2.7.7.62), encoded by HSW_RS01455.
- alpha-Ribazole + Adenosylcobinamide-GDP <-> H+ + GMP + Calomide in the cytosol. Adenosylcobalamin 5'-phosphate synthase (EC 2.7.8.26), encoded by HSW_RS10915.
- GTP + Adenosyl cobinamide <-> GDP + H+ + Adenosyl cobinamide phosphate in the cytosol. rxn04413 (EC 2.7.1.156), encoded by HSW_RS01455.
- 5-Aminolevulinate <-> L-Glutamate1-semialdehyde in the cytosol. (S)-4-Amino-5-oxopentanoate 4,5-aminomutase (EC 5.4.3.8), encoded by HSW_RS14850 and HSW_RS14570.
- NADPH + H+ + L-Glutamyl-tRNA-Glu <-> NADP + L-Glutamate1-semialdehyde + tRNA-Glu in the cytosol. L-glutamate-semialdehyde: NADP+ oxidoreductase(L-glutamyl-tRNA(Glu)-forming) (EC 1.2.1.70), encoded by HSW_RS21240 and HSW_RS00325.
- ATP + L-Glutamate + tRNA-Glu -> PPi + AMP + H+ + L-Glutamyl-tRNA-Glu in the cytosol. L-Glutamate:tRNA(Glu) ligase (AMP-forming) (EC 6.1.1.17, 6.1.1.24), encoded by HSW_RS22060.
- 4 H2O + 4 ATP + 4 L-Glutamine + Adenosyl cobyrinate diamide <-> 4 ADP + 4 Phosphate + 4 L-Glutamate + 4 H+ + Adenosylcobyric acid in the cytosol. adenosylcobyric acid synthase (glutamine-hydrolysing) (EC 6.3.5.10), encoded by HSW_RS01410.
- ATP + 1-Aminopropan-2-ol + Adenosylcobyric acid <-> ADP + Phosphate + H+ + Adenosyl cobinamide in the cytosol. adenosylcobyric acid:(R)-1-aminopropan-2-ol ligase (ADP-forming) (EC 6.3.1.10), encoded by HSW_RS01420.
- O2 + 4 H+ + 4 Fe2+ <-> 2 H2O + 4 fe3 in the cytosol. Fe(II):oxygen oxidoreductase (EC 1.16.3.1), encoded by HSW_RS09305.
- Nicotinate ribonucleotide + Dimethylbenzimidazole <-> H+ + Niacin + alpha-Ribazole 5'-phosphate in the cytosol. Nicotinate-nucleotide:dimethylbenzimidazole phospho-D-ribosyltransferase (EC 2.4.2.21), encoded by HSW_RS10910 and HSW_RS01465.
- H2O + alpha-Ribazole 5'-phosphate -> Phosphate + alpha-Ribazole in the cytosol. alpha-ribazole 5-phosphate phosphatase (EC 3.1.3.73), encoded by HSW_RS10920.
- NAD + Precorrin 2 -> NADH + 2 H+ + Sirohydrochlorin in the cytosol. S-Adenosyl-L-methionine:uroporphyrin-III C-methyltransferase (EC 1.3.1.76), no gene assigned.
- Sirohydrochlorin + Fe2+ -> 2 H+ + Siroheme in the cytosol. S-Adenosyl-L-methionine:uroporphyrin-III C-methyltransferase (EC 4.99.1.4), no gene assigned.
- ATP + H+ + Cobinamide -> Triphosphate + Adenosyl cobinamide in the cytosol. ATP:cobinamide Cobeta-adenosyltransferase (EC 2.5.1.17), no gene assigned.

Genes: HSW_RS06620, HSW_RS01420, HSW_RS18000, HSW_RS22060, HSW_RS20700, HSW_RS01415, HSW_RS01455, HSW_RS14850, HSW_RS14570, HSW_RS01410, HSW_RS16405, HSW_RS10920, HSW_RS21110, HSW_RS12480, HSW_RS00305, HSW_RS10915, HSW_RS15920, HSW_RS09305, HSW_RS10910, HSW_RS01465, HSW_RS21240, HSW_RS00325, HSW_RS03225